Pathway: Metabolic pathways - Methylomonas sp. UP202 (part 5 of 6)
KEGG pathway meup01100
Organism: Methylomonas sp. UP202 (Prokaryotes > Bacteria > other Gammaproteobacteria > Methylomonas)
The steps and any description are KEGG's general ones. This genome's genes are matched to them by orthology.
Only part of this genome's gene assignments is listed here.

## Further reactions
L-Histidine <=> Urocanate. L-Histidine <=> Urocanate + Ammonia (R01168, EC 4.3.1.3). Catalysed by histidine ammonia-lyase: QC632_16140.
Starch <=> Maltodextrin. Starch + n H2O <=> (n+1) Maltodextrin (R11261, EC 3.2.1.68). Catalysed by isoamylase: glgX (QC632_04305), glgX (QC632_15615).
L-Threonine <=> 2-Oxobutanoate. L-Threonine <=> 2-Oxobutanoate + Ammonia (R00996, EC 4.3.1.19). Catalysed by threonine dehydratase: ilvA (QC632_15355).
7,8-Dihydroneopterin 3'-triphosphate <=> 6-Pyruvoyltetrahydropterin. 7,8-Dihydroneopterin 3'-triphosphate <=> 6-Pyruvoyltetrahydropterin + Triphosphate (R04286, EC 4.2.3.12). Catalysed by 6-pyruvoyltetrahydropterin/6-carboxytetrahydropterin synthase: QC632_10195.
Ammonia <=> L-Glutamine. ATP + L-Glutamate + Ammonia <=> ADP + Orthophosphate + L-Glutamine (R00253, EC 6.3.1.2). Catalysed by glutamine synthetase: glnA (QC632_16175).
(2R)-3-Sulfolactate <=> 3-Sulfopyruvate. (2R)-3-Sulfolactate + NAD+ <=> 3-Sulfopyruvate + NADH + H+ (R07136, EC 1.1.1.37). Catalysed by malate dehydrogenase: QC632_10025.
O-Phospho-L-homoserine <=> L-Threonine. O-Phospho-L-homoserine + H2O <=> L-Threonine + Orthophosphate (R01466, EC 4.2.3.1). Catalysed by threonine synthase: thrC (QC632_11890).
L-Serine <=> Pyruvate. L-Serine <=> Pyruvate + Ammonia (R00220, EC 4.3.1.17, 4.3.1.19). Catalysed by L-serine dehydratase: QC632_24205; threonine dehydratase: ilvA.
8-Amino-7-(carboxyamino)nonanoate <=> Dethiobiotin. 8-Amino-7-(carboxyamino)nonanoate + ATP <=> Dethiobiotin + ADP + Orthophosphate (R12934, EC 6.3.3.3). Catalysed by dethiobiotin synthetase: bioD.
UDP-N-acetyl-2-amino-2-deoxy-D-glucuronate <=> UDP-2-acetamido-2-deoxy-alpha-D-ribo-hex-3-uluronate. UDP-N-acetyl-2-amino-2-deoxy-D-glucuronate + NAD+ <=> UDP-2-acetamido-2-deoxy-alpha-D-ribo-hex-3-uluronate + NADH + H+ (R10140, EC 1.1.1.335). Catalysed by UDP-N-acetyl-2-amino-2-deoxyglucuronate dehydrogenase: QC632_19990.
S-Adenosyl-L-homocysteine <=> L-Homocysteine. S-Adenosyl-L-homocysteine + H2O <=> Adenosine + L-Homocysteine (R00192, EC 3.13.2.1). Catalysed by adenosylhomocysteinase: ahcY (QC632_21455).
1D-myo-Inositol 3-phosphate <=> myo-Inositol. 1D-myo-Inositol 3-phosphate + H2O <=> myo-Inositol + Orthophosphate (R01187, EC 3.1.3.25). Catalysed by myo-inositol-1(or 4)-monophosphatase: QC632_16145, QC632_19265, QC632_24255.
L-Arginine <=> Agmatine. L-Arginine <=> Agmatine + CO2 (R00566, EC 4.1.1.19). Catalysed by arginine decarboxylase: speA (QC632_23140).
1-Acyl-sn-glycerol 3-phosphate <=> Phosphatidate. Phosphatidate + CoA <=> 1-Acyl-sn-glycerol 3-phosphate + Acyl-CoA (R02241, EC 2.3.1.51). Catalysed by 1-acyl-sn-glycerol-3-phosphate acyltransferase: QC632_01200.
Prephenate <=> Phenylpyruvate. Prephenate <=> Phenylpyruvate + H2O + CO2 (R01373, EC 4.2.1.51). Catalysed by chorismate mutase / prephenate dehydratase: pheA.
Phenylpyruvate <=> L-Phenylalanine. L-Phenylalanine + 2-Oxoglutarate <=> Phenylpyruvate + L-Glutamate (R00694, EC 2.6.1.1, 2.6.1.9). Catalysed by aspartate aminotransferase: QC632_10290; histidinol-phosphate aminotransferase: hisC.
Siroheme <=> 12,18-Didecarboxysiroheme. Siroheme <=> 12,18-Didecarboxysiroheme + 2 CO2 (R12000, EC 4.1.1.111). Catalysed by siroheme decarboxylase: QC632_20545, QC632_20560, QC632_20565, QC632_20570.
L-Arogenate <=> L-Phenylalanine. L-Arogenate <=> L-Phenylalanine + H2O + CO2 (R00691, EC 4.2.1.51). Catalysed by chorismate mutase / prephenate dehydratase: pheA.
Nitrite <=> Ammonia. Ammonia + 3 NAD+ + 2 H2O <=> Nitrite + 3 NADH + 3 H+ (R00787, EC 1.7.1.15, 1.7.1.4). Catalysed by nitrite reductase (NADH) large subunit: nirB (QC632_06610); nitrite reductase (NADH) small subunit: nirD (QC632_06615); nitrite reductase [NAD(P)H] large subunit: QC632_15830.
Nitrite <=> Ammonia. Ammonia + 3 NADP+ + 2 H2O <=> Nitrite + 3 NADPH + 3 H+ (R00789, EC 1.7.1.4). Catalysed by nitrite reductase [NAD(P)H] large subunit: QC632_15830.
UDP-N-acetyl-alpha-D-glucosamine <=> UDP-N-acetyl-D-mannosamine (R00420, EC 5.1.3.14). Catalysed by UDP-N-acetylglucosamine 2-epimerase (non-hydrolysing): wecB (QC632_21275).
Hexadecanoic acid <=> Palmitoyl-CoA. ATP + Hexadecanoic acid + CoA <=> AMP + Palmitoyl-CoA + Diphosphate (R01280, EC 6.2.1.3). Catalysed by long-chain-fatty-acid---CoA ligase: QC632_05285.
Ubiquinone + NADH + H+ => Ubiquinol + NAD+. Ubiquinone + NADH + H+ + 4 H+ <=> Ubiquinol + NAD+ + 4 H+ (R11945, EC 7.1.1.2). Catalysed by NADH-quinone oxidoreductase subunit M: QC632_23775, QC632_23780, QC632_23795.
D-Ribose 5-phosphate <=> 5-Phospho-alpha-D-ribose 1-diphosphate. ATP + D-Ribose 5-phosphate <=> AMP + 5-Phospho-alpha-D-ribose 1-diphosphate (R01049, EC 2.7.6.1). Catalysed by ribose-phosphate pyrophosphokinase: QC632_03500.
Thiosulfate <=> Sulfate. Thiosulfate + 5 H2O + 8 Ferricytochrome c <=> 2 Sulfate + 8 Ferrocytochrome c + 10 H+ (R10151). Catalysed by sulfur-oxidizing protein SoxZ: soxZ (QC632_14020).
Hydrogen sulfide <=> Sulfur. Hydrogen sulfide + 2 Ferricytochrome c <=> Sulfur + 2 Ferrocytochrome c + 2 H+ (R09499, EC 1.8.2.3). Catalysed by sulfide dehydrogenase [flavocytochrome c] flavoprotein chain: QC632_08685.
2-Oxoadipate <=> Glutaryl-CoA. 2-Oxoadipate + CoA + NAD+ <=> Glutaryl-CoA + CO2 + NADH + H+ (R01933, EC 1.2.1.-). Catalysed by dihydrolipoyl dehydrogenase: lpdA; 2-oxoglutarate dehydrogenase E2 component (dihydrolipoamide succinyltransferase): odhB.
Presqualene diphosphate <=> 4,4'-Diapophytoene. Presqualene diphosphate <=> 4,4'-Diapophytoene + Diphosphate (R09793, EC 2.5.1.96). Catalysed by 4,4'-diapophytoene synthase: QC632_07175.
4,4'-Diapophytoene <=> 4,4'-Diaponeurosporene. 4,4'-Diapophytoene + 3 FAD <=> 4,4'-Diaponeurosporene + 3 FADH2 (R07653, EC 1.3.8.2). Catalysed by 4,4'-diapophytoene desaturase: crtI (QC632_06165).
6-Deoxy-6-sulfo-D-fructose <=> 6-Deoxy-6-sulfo-D-fructose 1-phosphate. ATP + 6-Deoxy-6-sulfo-D-fructose <=> ADP + 6-Deoxy-6-sulfo-D-fructose 1-phosphate (R10970, EC 2.7.1.184). Catalysed by sulfofructose kinase: QC632_15425.
Malonyl-[acyl-carrier protein] + Hexadecanoyl-[acp] <=> 3-Oxostearoyl-[acp]. Hexadecanoyl-[acp] + Malonyl-[acyl-carrier protein] <=> 3-Oxostearoyl-[acp] + Acyl-carrier protein + CO2 (R07762, EC 2.3.1.179, 2.3.1.41). Catalysed by 3-oxoacyl-[acyl-carrier-protein] synthase I: fabB, QC632_15605; 3-oxoacyl-[acyl-carrier-protein] synthase II: QC632_15590, fabF.
3-Oxostearoyl-[acp] <=> (3R)-3-Hydroxyoctadecanoyl-[acyl-carrier protein]. 3-Oxostearoyl-[acp] + NADPH + H+ <=> (3R)-3-Hydroxyoctadecanoyl-[acyl-carrier protein] + NADP+ (R07763, EC 1.1.1.100). Catalysed by 3-oxoacyl-[acyl-carrier protein] reductase: fabG, QC632_16515.
(3R)-3-Hydroxyoctadecanoyl-[acyl-carrier protein] <=> (2E)-Octadecenoyl-[acp]. (3R)-3-Hydroxyoctadecanoyl-[acyl-carrier protein] <=> (2E)-Octadecenoyl-[acp] + H2O (R07764, EC 2.3.1.-, 4.2.1.-). Catalysed by 3-hydroxyacyl-[acyl-carrier-protein] dehydratase: fabZ.
Retinol <=> Retinal. Retinol + NAD+ <=> Retinal + NADH + H+ (R02124, EC 1.1.1.1). Catalysed by alcohol dehydrogenase, propanol-preferring: QC632_21925.
Pantetheine 4'-phosphate <=> Dephospho-CoA. Dephospho-CoA + H2O <=> Pantetheine 4'-phosphate + AMP (R03036, EC 3.6.1.9). Catalysed by nucleoside triphosphate diphosphatase: mazG (QC632_03140).
Crotonoyl-CoA <=> Butanoyl-CoA. Butanoyl-CoA + NAD+ <=> Crotonoyl-CoA + NADH + H+ (R01171, EC 1.3.1.44). Catalysed by enoyl-[acyl-carrier protein] reductase / trans-2-enoyl-CoA reductase (NAD+): QC632_19485.
Propanoyl-CoA <=> Propanoyl phosphate. Propanoyl-CoA + Orthophosphate <=> Propanoyl phosphate + CoA (R00921, EC 2.3.1.8). Catalysed by phosphate acetyltransferase: pta.
L-Glutamate <=> L-Glutamine. L-Glutamine + H2O <=> L-Glutamate + Ammonia (R00256, EC 6.3.5.5). Catalysed by carbamoyl-phosphate synthase large subunit: carB; carbamoyl-phosphate synthase small subunit: carA.
L-Glutamate <=> D-Glutamate (R00260, EC 5.1.1.3). Catalysed by glutamate racemase: murI (QC632_00455).
2-Oxoglutarate <=> L-Glutamate. 2 L-Glutamate + NADP+ <=> L-Glutamine + 2-Oxoglutarate + NADPH + H+ (R00114, EC 1.4.1.13). Catalysed by glutamate synthase (NADPH) large chain: QC632_13860.
(4R)-4-Hydroxy-2-oxoglutarate <=> L-erythro-4-Hydroxyglutamate. L-erythro-4-Hydroxyglutamate + 2-Oxoglutarate <=> (4R)-4-Hydroxy-2-oxoglutarate + L-Glutamate (R05052, EC 2.6.1.1). Catalysed by aspartate aminotransferase: QC632_10290.
(4R)-4-Hydroxy-2-oxoglutarate <=> L-erythro-4-Hydroxyglutamate. D-Aspartate + (4R)-4-Hydroxy-2-oxoglutarate <=> Oxaloacetate + L-erythro-4-Hydroxyglutamate (R05053, EC 2.6.1.21). Catalysed by D-alanine transaminase: QC632_19655.
Glyoxylate <=> Glycolate. Glycolate + Acceptor <=> Glyoxylate + Reduced acceptor (R00476, EC 1.1.99.14). Catalysed by glycolate dehydrogenase FAD-linked subunit: QC632_10425; glycolate dehydrogenase FAD-binding subunit: glcE; glycolate dehydrogenase iron-sulfur subunit: glcF, QC632_19680.
L-Serine + Glyoxylate <=> Glycine + Hydroxypyruvate. L-Serine + Pyruvate <=> Hydroxypyruvate + L-Alanine (R00585, EC 2.6.1.51). Catalysed by alanine-glyoxylate transaminase / serine-glyoxylate transaminase / serine-pyruvate transaminase: QC632_17205.
Hydroxypyruvate <=> 2-Hydroxy-3-oxopropanoate (R01394, EC 5.3.1.22). Catalysed by hydroxypyruvate isomerase: QC632_07275.
Glycine <=> L-Threonine. L-Threonine <=> Glycine + Acetaldehyde (R00751, EC 4.1.2.48). Catalysed by threonine aldolase: QC632_24265.
Acetate <=> Acetyl adenylate. ATP + Acetate <=> Diphosphate + Acetyl adenylate (R00316, EC 6.2.1.1). Catalysed by acetyl-CoA synthetase: acs.
Acetyl adenylate <=> Acetyl-CoA. Acetyl adenylate + CoA <=> AMP + Acetyl-CoA (R00236, EC 6.2.1.1). Catalysed by acetyl-CoA synthetase: acs.
Acetyl phosphate <=> Acetate. Acetyl phosphate + H2O <=> Acetate + Orthophosphate (R00317, EC 3.6.1.7). Catalysed by acylphosphatase: yccX (QC632_22220).
L-Cysteate <=> 3-Sulfopyruvate. L-Cysteate + 2-Oxoglutarate <=> 3-Sulfopyruvate + L-Glutamate (R02433, EC 2.6.1.1). Catalysed by aspartate aminotransferase: QC632_10290.
Pyruvate <=> D-Alanine. D-Alanine + 2-Oxoglutarate <=> Pyruvate + D-Glutamate (R01148, EC 2.6.1.21). Catalysed by D-alanine transaminase: QC632_19655.
D-Alanine <=> D-Alanyl-D-alanine. ATP + 2 D-Alanine <=> ADP + Orthophosphate + D-Alanyl-D-alanine (R01150, EC 6.3.2.4). Catalysed by D-alanine-D-alanine ligase: QC632_13005, QC632_23025.
Pyruvate <=> D-Alanine. D-Amino acid + Pyruvate <=> 2-Oxo acid + D-Alanine (R01344, EC 2.6.1.21). Catalysed by D-alanine transaminase: QC632_19655.
Pyruvate <=> Mercaptopyruvate. Mercaptopyruvate + Thioredoxin <=> Hydrogen sulfide + Pyruvate + Thioredoxin disulfide (R03105, EC 2.8.1.2). Catalysed by thiosulfate/3-mercaptopyruvate sulfurtransferase: QC632_07315.
3-Sulfinylpyruvate <=> 3-Sulfino-L-alanine. 3-Sulfino-L-alanine + 2-Oxoglutarate <=> 3-Sulfinylpyruvate + L-Glutamate (R02619, EC 2.6.1.1). Catalysed by aspartate aminotransferase: QC632_10290.
L-Cysteine + [Enzyme]-cysteine <=> [Enzyme]-S-sulfanylcysteine. [Enzyme]-cysteine + L-Cysteine <=> [Enzyme]-S-sulfanylcysteine + L-Alanine (R07460, EC 2.8.1.7). Catalysed by cysteine desulfurase: QC632_19240, nifS (QC632_20630).
Mercaptopyruvate <=> L-Cysteine. L-Cysteine + 2-Oxoglutarate <=> Mercaptopyruvate + Glutamate (R00896, EC 2.6.1.1). Catalysed by aspartate aminotransferase: QC632_10290.
Oxaloacetate <=> Phosphoenolpyruvate. Diphosphate + Oxaloacetate <=> Orthophosphate + Phosphoenolpyruvate + CO2 (R00346, EC 4.1.1.38). Catalysed by phosphoenolpyruvate carboxykinase (diphosphate): QC632_02865.
Phosphoenolpyruvate <=> Pyruvate. Nucleoside triphosphate + Pyruvate <=> NDP + Phosphoenolpyruvate (R02320, EC 2.7.1.40). Catalysed by pyruvate kinase: pyk.
Oxaloacetate <=> L-Aspartate. L-Aspartate + H2O + Oxygen <=> Oxaloacetate + Ammonia + Hydrogen peroxide (R00357, EC 1.4.3.16). Catalysed by L-aspartate oxidase: nadB.
Oxaloacetate <=> Pyruvate. Oxaloacetate + 2 Sodium cation <=> Pyruvate + CO2 + 2 Sodium cation (R12212, EC 7.2.4.2). Catalysed by oxaloacetate decarboxylase (Na+ extruding) subunit alpha: oadA (QC632_11995); carboxybiotin decarboxylase: QC632_11990.
2-Oxoglutarate <=> Succinyl-CoA. 2-Oxoglutarate + CoA + NAD+ <=> Succinyl-CoA + CO2 + NADH + H+ (R08549, EC 1.2.1.105). Catalysed by 2-oxoglutarate dehydrogenase E1 component: QC632_11435; dihydrolipoyl dehydrogenase: lpdA; 2-oxoglutarate dehydrogenase E2 component (dihydrolipoamide succinyltransferase): odhB.
5'-Methylthioadenosine <=> 5'-S-Methyl-5'-thioinosine. 5'-Methylthioadenosine + H2O <=> 5'-S-Methyl-5'-thioinosine + Ammonia (R09660, EC 3.5.4.31). Catalysed by 5-methylthioadenosine/S-adenosylhomocysteine deaminase: QC632_07720.
5'-S-Methyl-5'-thioinosine <=> S-Methyl-5-thio-D-ribose 1-phosphate. 5'-S-Methyl-5'-thioinosine + Orthophosphate <=> Hypoxanthine + S-Methyl-5-thio-D-ribose 1-phosphate (R09668, EC 2.4.2.44). Catalysed by 5'-methylthioinosine phosphorylase: QC632_14005.
(S)-3-Hydroxyisobutyrate <=> (S)-Methylmalonate semialdehyde. (S)-3-Hydroxyisobutyrate + NAD+ <=> (S)-Methylmalonate semialdehyde + NADH + H+ (R05066, EC 1.1.1.31). Catalysed by 3-hydroxyisobutyrate dehydrogenase: QC632_23135.
Phenylpyruvate <=> 2-Hydroxy-3-phenylpropenoate (R01378, EC 5.3.2.1). Catalysed by phenylpyruvate tautomerase: QC632_02095.
D-Phenylalanine <=> Phenylpyruvate. D-Phenylalanine + 2-Oxoglutarate <=> Phenylpyruvate + D-Glutamate (R01582, EC 2.6.1.21). Catalysed by D-alanine transaminase: QC632_19655.
2-Phenylacetamide <=> Phenylacetic acid. 2-Phenylacetamide + H2O <=> Phenylacetic acid + Ammonia (R02540, EC 3.5.1.4). Catalysed by amidase: QC632_13085.
L-Phenylalanine <=> 2-Phenylacetamide. L-Phenylalanine + Oxygen <=> 2-Phenylacetamide + CO2 (R00698, EC 1.11.1.21). Catalysed by catalase-peroxidase: katG (QC632_21985).
3-(4-Hydroxyphenyl)pyruvate <=> 2-Hydroxy-3-(4-hydroxyphenyl)propenoate (R03342, EC 5.3.2.1). Catalysed by phenylpyruvate tautomerase: QC632_02095.
Mandelonitrile <=> Prunasin. Prunasin + H2O <=> Mandelonitrile + D-Glucose (R02558, EC 3.2.1.21). Catalysed by beta-glucosidase: QC632_15420.
Prunasin <=> Amygdalin. Prunasin + D-Glucose <=> Amygdalin + H2O (R02985, EC 3.2.1.21). Catalysed by beta-glucosidase: QC632_15420.
Quercetin <=> Isoquercitrin. Isoquercitrin + H2O <=> Quercetin + beta-D-Glucose (R13065, EC 3.2.1.21). Catalysed by beta-glucosidase: QC632_15420.
4-Coumaryl alcohol <=> p-Hydroxyphenyl lignin (R04007, EC 1.11.1.21). Catalysed by catalase-peroxidase: katG.
Coniferyl alcohol <=> Guaiacyl lignin (R02596, EC 1.11.1.21). Catalysed by catalase-peroxidase: katG.
Sinapyl alcohol <=> Syringyl lignin (R03919, EC 1.11.1.21). Catalysed by catalase-peroxidase: katG.
Itaconate <=> Itaconyl-CoA. ATP + Itaconate + CoA <=> ADP + Orthophosphate + Itaconyl-CoA (R02404, EC 6.2.1.5). Catalysed by succinyl-CoA synthetase alpha subunit: sucD; succinyl-CoA synthetase beta subunit: sucC.
D-Fructose 6-phosphate <=> D-Fructose 1,6-bisphosphate. Diphosphate + D-Fructose 6-phosphate <=> Orthophosphate + D-Fructose 1,6-bisphosphate (R00764, EC 2.7.1.90). Catalysed by diphosphate-dependent phosphofructokinase: QC632_02560.
GTP <=> GMP. GTP + H2O <=> GMP + Diphosphate (R00426, EC 3.6.1.9). Catalysed by nucleoside triphosphate diphosphatase: mazG.
GTP <=> Guanosine 3'-diphosphate 5'-triphosphate. ATP + GTP <=> AMP + Guanosine 3'-diphosphate 5'-triphosphate (R00429, EC 2.7.6.5). Catalysed by GTP pyrophosphokinase: QC632_17645; GTP diphosphokinase / guanosine-3',5'-bis(diphosphate) 3'-diphosphatase: QC632_10550.
Guanosine 3'-diphosphate 5'-triphosphate <=> Guanosine 3',5'-bis(diphosphate). Guanosine 3'-diphosphate 5'-triphosphate + H2O <=> Guanosine 3',5'-bis(diphosphate) + Orthophosphate (R03409, EC 3.6.1.11, 3.6.1.40). Catalysed by exopolyphosphatase / guanosine-5'-triphosphate,3'-diphosphate pyrophosphatase: ppx (QC632_15890).
Guanosine 3',5'-bis(diphosphate) <=> GDP. Guanosine 3',5'-bis(diphosphate) + H2O <=> GDP + Diphosphate (R00336, EC 3.1.7.2). Catalysed by GTP diphosphokinase / guanosine-3',5'-bis(diphosphate) 3'-diphosphatase: QC632_10550.
GDP <=> GTP. GTP + Pyruvate <=> GDP + Phosphoenolpyruvate (R00430, EC 2.7.1.40). Catalysed by pyruvate kinase: pyk.
GTP <=> 3',5'-Cyclic GMP. GTP <=> 3',5'-Cyclic GMP + Diphosphate (R00434, EC 4.6.1.1). Catalysed by adenylate cyclase: QC632_10995; adenylate cyclase, class 1: QC632_15130.
Guanine <=> GMP. GMP + Diphosphate <=> Guanine + 5-Phospho-alpha-D-ribose 1-diphosphate (R01229, EC 2.4.2.8). Catalysed by hypoxanthine phosphoribosyltransferase: QC632_14000.
Xanthine <=> Xanthosine 5'-phosphate. Xanthosine 5'-phosphate + Diphosphate <=> Xanthine + 5-Phospho-alpha-D-ribose 1-diphosphate (R02142, EC 2.4.2.8). Catalysed by hypoxanthine phosphoribosyltransferase: QC632_14000.
Xanthosine 5'-phosphate <=> Xanthosine. Xanthosine 5'-phosphate + H2O <=> Xanthosine + Orthophosphate (R02719, EC 3.1.3.5). Catalysed by 5'-nucleotidase: QC632_00840, QC632_19355; 5'/3'-nucleotidase: surE.
Xanthosine <=> Xanthine. Xanthosine + Orthophosphate <=> Xanthine + alpha-D-Ribose 1-phosphate (R02297, EC 2.4.2.1). Catalysed by purine/pyrimidine-nucleoside phosphorylase: QC632_06845.
dGTP <=> dGMP. dGTP + H2O <=> dGMP + Diphosphate (R01855, EC 3.6.1.-). Catalysed by XTP/dITP diphosphohydrolase: rdgB (QC632_01415).
Deoxyguanosine <=> dGMP. dGMP + H2O <=> Deoxyguanosine + Orthophosphate (R01968, EC 3.1.3.5, 3.1.3.89). Catalysed by 5'-nucleotidase: QC632_00840, QC632_19355; 5'/3'-nucleotidase: surE; 5'-deoxynucleotidase: yfbR (QC632_02810).
Dihydrofolate <=> Folate. Dihydrofolate + NAD+ <=> Folate + NADH + H+ (R02235, EC 1.5.1.3). Catalysed by dihydrofolate reductase: QC632_01300.
Folate <=> Tetrahydrofolate. Tetrahydrofolate + 2 NAD+ <=> Folate + 2 NADH + 2 H+ (R00937, EC 1.5.1.3). Catalysed by dihydrofolate reductase: QC632_01300.
Folinic acid <=> 5,10-Methenyltetrahydrofolate. ATP + Folinic acid + H+ <=> ADP + Orthophosphate + 5,10-Methenyltetrahydrofolate (R02301, EC 6.3.3.2). Catalysed by 5-formyltetrahydrofolate cyclo-ligase: QC632_08465.
Tetrahydrofolate <=> 10-Formyltetrahydrofolate. L-Methionyl-tRNA + 10-Formyltetrahydrofolate <=> Tetrahydrofolate + N-Formylmethionyl-tRNA (R03940, EC 2.1.2.9). Catalysed by methionyl-tRNA formyltransferase: fmt (QC632_19565).
Folate <=> Tetrahydrofolate. Tetrahydrofolate + 2 NADP+ <=> Folate + 2 NADPH + 2 H+ (R00940, EC 1.5.1.3). Catalysed by dihydrofolate reductase: QC632_01300.
Dihydrofolate <=> Folate. Dihydrofolate + NADP+ <=> Folate + NADPH + H+ (R02236, EC 1.5.1.3). Catalysed by dihydrofolate reductase: QC632_01300.
L-Methionine <=> Methanethiol. O-Acetyl-L-homoserine + Methanethiol <=> L-Methionine + Acetate (R00651, EC 2.5.1.49). Catalysed by O-acetylhomoserine (thiol)-lyase: QC632_16970.
Methanethiol <=> Hydrogen sulfide. Methanethiol + Oxygen + H2O <=> Hydrogen sulfide + Formaldehyde + Hydrogen peroxide (R01851, EC 1.8.3.4). Catalysed by methanethiol oxidase: QC632_21365.
Thiosulfate <=> Sulfite. Thiosulfate + Cyanide ion <=> Sulfite + Thiocyanate (R01931, EC 2.8.1.1). Catalysed by thiosulfate/3-mercaptopyruvate sulfurtransferase: QC632_07315; thiosulfate sulfurtransferase: QC632_04910.
P1,P4-Bis(5'-adenosyl)tetraphosphate <=> ADP. P1,P4-Bis(5'-adenosyl)tetraphosphate + H2O <=> 2 ADP (R00125, EC 3.6.1.41). Catalysed by bis(5'-nucleosyl)-tetraphosphatase (symmetrical): QC632_01055, QC632_03435.
AMP <=> Adenosine. ATP + Adenosine <=> ADP + AMP (R00185, EC 2.7.1.20). Catalysed by adenosine kinase: QC632_03135.
Adenosine <=> Adenine. Adenosine + Orthophosphate <=> Adenine + alpha-D-Ribose 1-phosphate (R01561, EC 2.4.2.1). Catalysed by purine-nucleoside/S-methyl-5'-thioadenosine phosphorylase / adenosine deaminase: pgeF; purine/pyrimidine-nucleoside phosphorylase: QC632_06845.
AMP <=> Adenine. AMP + Diphosphate <=> Adenine + 5-Phospho-alpha-D-ribose 1-diphosphate (R00190, EC 2.4.2.7). Catalysed by adenine phosphoribosyltransferase: QC632_07195.
ATP <=> AMP. ATP + H2O <=> AMP + Diphosphate (R00087, EC 3.6.1.9). Catalysed by nucleoside triphosphate diphosphatase: mazG.
ATP <=> 3',5'-Cyclic AMP. ATP <=> 3',5'-Cyclic AMP + Diphosphate (R00089, EC 4.6.1.1). Catalysed by adenylate cyclase: QC632_10995; adenylate cyclase, class 1: QC632_15130.
3',5'-Cyclic AMP <=> AMP. 3',5'-Cyclic AMP + H2O <=> AMP (R00191, EC 3.1.4.53). Catalysed by 3',5'-cyclic-AMP phosphodiesterase: QC632_15210.
dATP <=> dADP. dATP + Pyruvate <=> dADP + Phosphoenolpyruvate (R01138, EC 2.7.1.40). Catalysed by pyruvate kinase: pyk.
dADP <=> dAMP. ATP + dAMP <=> ADP + dADP (R01547, EC 2.7.4.3). Catalysed by adenylate kinase: adk.
dAMP <=> Deoxyadenosine. dAMP + H2O <=> Deoxyadenosine + Orthophosphate (R02088, EC 3.1.3.5, 3.1.3.89). Catalysed by 5'-nucleotidase: QC632_00840, QC632_19355; 5'/3'-nucleotidase: surE; 5'-deoxynucleotidase: yfbR.
Cob(I)yrinate a,c diamide <=> Adenosyl cobyrinate a,c diamide. Cob(I)yrinate a,c diamide + ATP <=> Adenosyl cobyrinate a,c diamide + Triphosphate (R05220, EC 2.5.1.17). Catalysed by cob(I)alamin adenosyltransferase: cobO.
1-(5'-Phosphoribosyl)-5-amino-4-imidazolecarboxamide <=> 5-Amino-4-imidazolecarboxyamide. 1-(5'-Phosphoribosyl)-5-amino-4-imidazolecarboxamide + Diphosphate <=> 5-Amino-4-imidazolecarboxyamide + 5-Phospho-alpha-D-ribose 1-diphosphate (R04378, EC 2.4.2.7). Catalysed by adenine phosphoribosyltransferase: QC632_07195.
IMP <=> Hypoxanthine. IMP + Diphosphate <=> Hypoxanthine + 5-Phospho-alpha-D-ribose 1-diphosphate (R01132, EC 2.4.2.8). Catalysed by hypoxanthine phosphoribosyltransferase: QC632_14000.
Dimethylallyl diphosphate <=> tRNA containing 6-isopentenyladenosine. Dimethylallyl diphosphate + tRNA adenine <=> Diphosphate + tRNA containing 6-isopentenyladenosine (R01122, EC 2.5.1.75). Catalysed by tRNA dimethylallyltransferase: miaA (QC632_08460).
D-Fructose <=> D-Fructose 6-phosphate. ATP + D-Fructose <=> ADP + D-Fructose 6-phosphate (R00760, EC 2.7.1.4). Catalysed by fructokinase: QC632_05475.
D-Fructose 1-phosphate <=> Glycerone phosphate. D-Fructose 1-phosphate <=> Glycerone phosphate + D-Glyceraldehyde (R02568, EC 4.1.2.13). Catalysed by fructose-bisphosphate aldolase, class II: fbaA, fba.
beta-D-Glucose <=> beta-D-Glucose 6-phosphate. ATP + beta-D-Glucose <=> ADP + beta-D-Glucose 6-phosphate (R01600, EC 2.7.1.2). Catalysed by glucokinase: glk.
CTP <=> CMP. CTP + H2O <=> CMP + Diphosphate (R00515, EC 3.6.1.9). Catalysed by nucleoside triphosphate diphosphatase: mazG.
CMP <=> Cytidine. CMP + H2O <=> Cytidine + Orthophosphate (R00511, EC 3.1.3.5). Catalysed by 5'-nucleotidase: QC632_00840, QC632_19355; 5'/3'-nucleotidase: surE.
Uracil <=> Cytosine. Cytosine + H2O <=> Uracil + Ammonia (R00974, EC 3.5.4.1). Catalysed by cytosine/creatinine deaminase: QC632_23760.
Cytidine <=> Cytosine. Cytidine + Orthophosphate <=> Cytosine + alpha-D-Ribose 1-phosphate (R02296, EC 2.4.2.2). Catalysed by purine/pyrimidine-nucleoside phosphorylase: QC632_06845.
CDP <=> CMP. ATP + CMP <=> ADP + CDP (R00512, EC 2.7.4.25). Catalysed by CMP/dCMP kinase: cmk (QC632_11380).
dCTP <=> dUTP. dCTP + H2O <=> dUTP + Ammonia (R02325, EC 3.5.4.13). Catalysed by dCTP deaminase: dcd (QC632_21395).
dUDP <=> dUMP. ATP + dUMP <=> ADP + dUDP (R02098, EC 2.7.4.9). Catalysed by dTMP kinase: tmk.
Glutaconyl-1-CoA <=> Crotonoyl-CoA. Glutaconyl-1-CoA <=> Crotonoyl-CoA + CO2 (R03028, EC 1.3.8.6, 7.2.4.5). Catalysed by carboxybiotin decarboxylase: QC632_11990.
D-Lysine <=> 6-Amino-2-oxohexanoate. D-Lysine + 2-Oxo acid <=> 6-Amino-2-oxohexanoate + D-Amino acid (R02851, EC 2.6.1.21). Catalysed by D-alanine transaminase: QC632_19655.
L-Serine <=> Dehydroalanine. L-Serine <=> Dehydroalanine + H2O (R00590, EC 4.3.1.17). Catalysed by L-serine dehydratase: QC632_24205.
L-Serine <=> 5,10-Methylenetetrahydromethanopterin. L-Serine + 5,6,7,8-Tetrahydromethanopterin <=> 5,10-Methylenetetrahydromethanopterin + Glycine + H2O (R09099, EC 2.1.2.1). Catalysed by glycine hydroxymethyltransferase: glyA.
N-Acetyl-D-glucosamine <=> N-Acetyl-alpha-D-glucosamine 1-phosphate. N-Acetyl-D-glucosamine + ATP <=> N-Acetyl-alpha-D-glucosamine 1-phosphate + ADP (R08968, EC 2.7.1.162, 2.7.1.-). Catalysed by N-acetylmuramate 1-kinase: QC632_17940.
Chitobiose <=> N-Acetyl-D-glucosamine. Chitobiose + H2O <=> 2 N-Acetyl-D-glucosamine (R00022, EC 3.2.1.52). Catalysed by beta-N-acetylhexosaminidase: nagZ (QC632_13995).
Uroporphyrinogen I <=> Coproporphyrinogen I. Uroporphyrinogen I <=> Coproporphyrinogen I + 4 CO2 (R04972, EC 4.1.1.37). Catalysed by uroporphyrinogen decarboxylase: hemE.
Heme <=> Heme O. Heme + H2O + trans,trans-Farnesyl diphosphate <=> Heme O + Diphosphate (R07411, EC 2.5.1.141). Catalysed by heme o synthase: cyoE (QC632_23095).
Heme O <=> Heme A. Heme O + H2O + 2 Acceptor <=> Heme A + 2 Reduced acceptor (R07412, EC 1.17.99.9). Catalysed by heme a synthase: QC632_06625.
Hydroxyproline <=> L-1-Pyrroline-3-hydroxy-5-carboxylate. Hydroxyproline + NAD+ <=> L-1-Pyrroline-3-hydroxy-5-carboxylate + NADH + H+ (R03291, EC 1.5.1.2). Catalysed by pyrroline-5-carboxylate reductase: proC.
Hydroxyproline <=> L-1-Pyrroline-3-hydroxy-5-carboxylate. Hydroxyproline + NADP+ <=> L-1-Pyrroline-3-hydroxy-5-carboxylate + NADPH + H+ (R03293, EC 1.5.1.2). Catalysed by pyrroline-5-carboxylate reductase: proC.
alpha-D-Ribose 1-phosphate <=> D-Ribose 5-phosphate (R01057, EC 5.4.2.2). Catalysed by phosphoglucomutase: QC632_00740; phosphomannomutase / phosphoglucomutase: QC632_05840.
UMP <=> UTP. UTP + H2O <=> UMP + Diphosphate (R00662, EC 3.6.1.9). Catalysed by nucleoside triphosphate diphosphatase: mazG.
UMP <=> Uridine. UMP + H2O <=> Uridine + Orthophosphate (R00963, EC 3.1.3.5). Catalysed by 5'-nucleotidase: QC632_00840, QC632_19355; 5'/3'-nucleotidase: surE.
UMP <=> Uracil. UMP + Diphosphate <=> Uracil + 5-Phospho-alpha-D-ribose 1-diphosphate (R00966, EC 2.4.2.9). Catalysed by pyrimidine operon attenuation protein / uracil phosphoribosyltransferase: pyrR (QC632_00235).
Riboflavin <=> FMN. FMN + H2O <=> Riboflavin + Orthophosphate (R00548, EC 3.1.3.2). Catalysed by acid phosphatase (class A): QC632_06375.
Thiamin diphosphate <=> Thiamin monophosphate. Thiamin diphosphate + H2O <=> Thiamin monophosphate + Orthophosphate (R00615, EC 3.6.1.-). Catalysed by ribosome biogenesis GTPase / thiamine phosphate phosphatase: rsgA.
Thiamin diphosphate <=> Thiamin triphosphate. Thiamin diphosphate + ADP <=> Thiamin triphosphate + AMP (R11319, EC 2.7.4.3). Catalysed by adenylate kinase: adk.
1-Phosphatidyl-D-myo-inositol <=> Inositol 1-phosphate. 1-Phosphatidyl-D-myo-inositol + H2O <=> Inositol 1-phosphate + 1,2-Diacyl-sn-glycerol (R03332, EC 4.6.1.13). Catalysed by 1-phosphatidylinositol phosphodiesterase: QC632_17075.
Inositol 1-phosphate <=> myo-Inositol. Inositol 1-phosphate + H2O <=> myo-Inositol + Orthophosphate (R01185, EC 3.1.3.25). Catalysed by myo-inositol-1(or 4)-monophosphatase: QC632_16145, QC632_19265, QC632_24255.
Menaquinone <=> Menaquinol. Menaquinone + H+ + NADH <=> Menaquinol + NAD+ (R02964, EC 1.6.5.2). Catalysed by NAD(P)H dehydrogenase (quinone): QC632_12615; NAD(P)H dehydrogenase (quinone): wrbA (QC632_23725).
2-Polyprenyl-6-methoxyphenol <=> 2-Polyprenyl-6-methoxy-1,4-benzoquinone. 2-Polyprenyl-6-methoxyphenol + Oxygen <=> 2-Polyprenyl-6-methoxy-1,4-benzoquinone + H2O (R08773, EC 1.14.13.-). Catalysed by 2-octaprenyl-6-methoxyphenol hydroxylase: ubiH.
2-Polyprenyl-6-methoxy-1,4-benzoquinone <=> 2-Polyprenyl-3-methyl-6-methoxy-1,4-benzoquinone. 2-Polyprenyl-6-methoxy-1,4-benzoquinone + S-Adenosyl-L-methionine <=> 2-Polyprenyl-3-methyl-6-methoxy-1,4-benzoquinone + S-Adenosyl-L-homocysteine (R08774). Catalysed by demethylmenaquinone methyltransferase / 2-methoxy-6-polyprenyl-1,4-benzoquinol methylase: ubiE.
2-Polyprenyl-3-methyl-6-methoxy-1,4-benzoquinone <=> 2-Polyprenyl-3-methyl-5-hydroxy-6-methoxy-1,4-benzoquinone. 2-Polyprenyl-3-methyl-6-methoxy-1,4-benzoquinone + Reduced acceptor + Oxygen <=> 2-Polyprenyl-3-methyl-5-hydroxy-6-methoxy-1,4-benzoquinone + Acceptor + H2O (R08775, EC 1.14.13.-). Catalysed by 3-demethoxyubiquinol 3-hydroxylase: QC632_13855.
Links Ubiquinol and Ubiquinone. 2 Ubiquinol + Oxygen + 4 H+ <=> 2 Ubiquinone + 2 H2O + 4 H+ (R11325, EC 7.1.1.7). Catalysed by cytochrome bd ubiquinol oxidase subunit I: QC632_05950, QC632_20835; cytochrome bd ubiquinol oxidase subunit II: cydB (QC632_05945), cydB (QC632_20845).
meso-2,6-Diaminoheptanedioate <=> UDP-N-acetylmuramoyl-L-alanyl-gamma-D-glutamyl-meso-2,6-diaminopimelate. ATP + UDP-N-acetylmuramoyl-L-alanyl-D-glutamate + meso-2,6-Diaminoheptanedioate <=> ADP + Orthophosphate + UDP-N-acetylmuramoyl-L-alanyl-gamma-D-glutamyl-meso-2,6-diaminopimelate (R02788, EC 6.3.2.13). Catalysed by UDP-N-acetylmuramoyl-L-alanyl-D-glutamate--2,6-diaminopimelate ligase: QC632_22985.
UDP-N-acetylmuramoyl-L-alanyl-gamma-D-glutamyl-meso-2,6-diaminopimelate <=> UDP-N-acetylmuramoyl-L-alanyl-D-glutamyl-6-carboxy-L-lysyl-D-alanyl-D-alanine. ATP + UDP-N-acetylmuramoyl-L-alanyl-gamma-D-glutamyl-meso-2,6-diaminopimelate + D-Alanyl-D-alanine <=> ADP + Orthophosphate + UDP-N-acetylmuramoyl-L-alanyl-D-glutamyl-6-carboxy-L-lysyl-D-alanyl-D-alanine (R04617, EC 6.3.2.10). Catalysed by UDP-N-acetylmuramoyl-tripeptide--D-alanyl-D-alanine ligase: murF (QC632_22990).
UDP-N-acetylmuramoyl-L-alanyl-D-glutamyl-6-carboxy-L-lysyl-D-alanyl-D-alanine <=> Undecaprenyl-diphospho-N-acetylmuramoyl-L-alanyl-D-glutamyl-meso-2,6-diaminopimeloyl-D-alanyl-D-alanine. UDP-N-acetylmuramoyl-L-alanyl-D-glutamyl-6-carboxy-L-lysyl-D-alanyl-D-alanine + di-trans,poly-cis-Undecaprenyl phosphate <=> UMP + Undecaprenyl-diphospho-N-acetylmuramoyl-L-alanyl-D-glutamyl-meso-2,6-diaminopimeloyl-D-alanyl-D-alanine (R05630, EC 2.7.8.13). Catalysed by phospho-N-acetylmuramoyl-pentapeptide-transferase: mraY (QC632_22995).
Undecaprenyl-diphospho-N-acetylmuramoyl-L-alanyl-D-glutamyl-meso-2,6-diaminopimeloyl-D-alanyl-D-alanine <=> Undecaprenyl-diphospho-N-acetylmuramoyl-(N-acetylglucosamine)-L-alanyl-D-glutamyl-meso-2,6-diaminopimeloyl-D-alanyl-D-alanine. Undecaprenyl-diphospho-N-acetylmuramoyl-L-alanyl-D-glutamyl-meso-2,6-diaminopimeloyl-D-alanyl-D-alanine + UDP-N-acetyl-alpha-D-glucosamine <=> Undecaprenyl-diphospho-N-acetylmuramoyl-(N-acetylglucosamine)-L-alanyl-D-glutamyl-meso-2,6-diaminopimeloyl-D-alanyl-D-alanine + UDP (R05032, EC 2.4.1.227). Catalysed by UDP-N-acetylglucosamine--N-acetylmuramyl-(pentapeptide) pyrophosphoryl-undecaprenol N-acetylglucosamine transferase: murG (QC632_23010).
UDP-glucose <=> D-Glucose 1-phosphate. UDP-glucose + H2O <=> UMP + D-Glucose 1-phosphate (R00287, EC 3.6.1.9). Catalysed by nucleoside triphosphate diphosphatase: mazG.
Sucrose <=> D-Fructose. Sucrose + Amylose <=> D-Fructose + Amylose (R01823, EC 2.4.1.4). Catalysed by amylosucrase: QC632_11090.
Cellobiose <=> D-Glucose. Cellobiose + H2O <=> 2 D-Glucose (R00306, EC 3.2.1.21). Catalysed by beta-glucosidase: QC632_15420.
Cellodextrin <=> Cellobiose. Cellodextrin + (n-2) H2O <=> (n-2) D-Glucose + Cellobiose (R02887, EC 3.2.1.21). Catalysed by beta-glucosidase: QC632_15420.
beta-D-Glucoside <=> D-Glucose. beta-D-Glucoside + H2O <=> D-Glucose + ROH (R03527, EC 3.2.1.21). Catalysed by beta-glucosidase: QC632_15420.
(Indol-3-yl)acetamide <=> Indole-3-acetate. (Indol-3-yl)acetamide + H2O <=> Indole-3-acetate + Ammonia (R03096, EC 3.5.1.4). Catalysed by amidase: QC632_13085.
3-Hydroxyanthranilate <=> Cinnavalininate. 2 3-Hydroxyanthranilate + 4 Oxygen <=> Cinnavalininate + 2 Superoxide + 2 Hydrogen peroxide + 2 H+ (R02670, EC 1.11.1.21). Catalysed by catalase-peroxidase: katG.
